One subsystem of ecoli_WT_Glc (lasillje/MSC-Thermo), a genome-scale metabolic model of an organism or community that the file does not name: 12 reactions.
The model file names no subsystems; reactions are grouped by the subsystem or pathway that their identifiers have in BiGG, VMH, KEGG or MetaCyc, so a group may be only a fragment of its pathway.

1. 2-aceto-2-hydroxybutanoate synthase, EC 2.2.1.6
   2-Oxobutanoate + Pyruvate + H2O => (S)-2-Aceto-2-hydroxybutanoate + co2tot  (cytosol)

2. Acetolactate synthase, EC 2.2.1.6
   2 Pyruvate + H2O => (S)-2-Acetolactate + co2tot  (cytosol)

3. Dihydroxy-acid dehydratase (2,3-dihydroxy-3-methylbutanoate), EC 4.2.1.9
   (R)-2,3-Dihydroxy-3-methylbutanoate => 3-Methyl-2-oxobutanoate + H2O  (cytosol)

4. 2-isopropylmalate synthase, EC 2.3.3.13
   3-Methyl-2-oxobutanoate + Acetyl-CoA + H2O => 3-Carboxy-3-hydroxy-4-methylpentanoate + CoA + H+  (cytosol)

5. 2-isopropylmalate hydratase, EC 4.2.1.33
   3-Carboxy-3-hydroxy-4-methylpentanoate => 2-Isopropylmaleate + H2O  (cytosol)

6. 3-isopropylmalate dehydratase, EC 4.2.1.33
   2-Isopropylmaleate + H2O => 3-Carboxy-2-hydroxy-4-methylpentanoate  (cytosol)

7. 3-isopropylmalate dehydrogenase, EC 1.1.1.85
   3-Carboxy-2-hydroxy-4-methylpentanoate + NAD+ => 3-Carboxy-4-methyl-2-oxopentanoate + NADH + H+  (cytosol)

8. 2-Oxo-4-methyl-3-carboxypentanoate decarboxylation, EC 1.1.1.85
   3-Carboxy-4-methyl-2-oxopentanoate + H2O => 4-Methyl-2-oxopentanoate + co2tot  (cytosol)

9. Leucine transaminase (irreversible), EC 2.6.1.42, 2.6.1.6, 2.6.1.67
   4-Methyl-2-oxopentanoate + glu-L => 2-Oxoglutarate + leu-L  (cytosol)

10. Valine transaminase, EC 2.6.1.42, 2.6.1.6
   2-Oxoglutarate + val-L <=> 3-Methyl-2-oxobutanoate + glu-L  (cytosol)

11. Isoleucine transaminase, EC 2.6.1.42
   (S)-3-Methyl-2-oxopentanoate + glu-L => 2-Oxoglutarate + ile-L  (cytosol)

12. Dihydroxy-acid dehydratase (2,3-dihydroxy-3-methylpentanoate), EC 4.2.1.9
   (R)-2,3-Dihydroxy-3-methylpentanoate => (S)-3-Methyl-2-oxopentanoate + H2O  (cytosol)

Subsystem: Valine, leucine, and isoleucine metabolism